Path2Models BMID000000140885: Carbon fixation pathways in prokaryotes
Organism: Vibrio cholerae serotype O1 (strain ATCC 39315 / El Tor Inaba N16961)
27 reactions and 59 genes.
The model assigns no subsystems; reactions are grouped by the KEGG pathway of their KEGG reaction, so a group may be only a fragment of its pathway. Arrows are two-way because the pipeline did not curate directions.

- ADP + phosphate + succinyl-CoA(5-) <=> CoA + succinate(2-) + ATP in the intracellular. Succinate:CoA ligase (ADP-forming) (EC 6.2.1.4, 6.2.1.5), encoded by VC2084 or VC2085.
- H(+) + succinate(2-) + FAD <=> H(+) + FADH2 + fumarate(2-) in the intracellular. Succinate:(acceptor) oxidoreductase (EC 1.3.5.1, 1.3.99.1), encoded by VC2088 or VC2089 or VC2090 or VC2091 or VC2656 or VC2657 or VC2658 or VC2659.
- H2O + fumarate(2-) <=> (S)-malate in the intracellular. (S)-malate hydro-lyase (fumarate-forming) (EC 4.2.1.2), encoded by VC1304 or VC1573.
- H(+) + NADH(2-) + oxaloacetate <=> NAD(+) + (S)-malate in the intracellular. (S)-malate:NAD+ oxidoreductase (EC 1.1.1.299, 1.1.1.37, 1.1.1.38), encoded by VC0432.
- succinyl-CoA(5-) + (S)-malate <=> (S)-malyl-CoA + succinate(2-) in the intracellular. succinyl-CoA:malate CoA-transferase (EC 2.8.3.-), encoded by VC2084 or VC2085.
- H(+) + NADH(2-) + acetoacetyl-CoA(4-) <=> (S)-3-hydroxybutanoyl-CoA(4-) + NAD(+) in the intracellular. (S)-3-Hydroxybutanoyl-CoA:NAD+ oxidoreductase (EC 1.1.1.157, 1.1.1.211, 1.1.1.35), encoded by VC1047 or VC2758.
- H2O + crotonoyl-CoA(4-) <=> (S)-3-hydroxybutanoyl-CoA(4-) in the intracellular. (S)-3-Hydroxybutanoyl-CoA hydro-lyase (EC 4.2.1.-, 4.2.1.116, 4.2.1.17, 4.2.1.55), encoded by VC1047 or VC2758.
- H(+) + NADH(2-) + (6R)-5,10-methylenetetrahydrofolate <=> 5-methyltetrahydrofolate(2-) + NAD(+) in the intracellular. 5-methyltetrahydrofolate:NAD+ oxidoreductase (EC 1.5.1.20), encoded by VC2685.
- H2O + cis-aconitate(3-) <=> isocitrate(3-) in the intracellular. isocitrate hydro-lyase (cis-aconitate-forming) (EC 4.2.1.3), encoded by VC0604 or VC1338.
- CO(2) + 2-oxoglutarate + NADPH <=> NADP(+) + isocitrate(3-) in the intracellular. Isocitrate:NADP+ oxidoreductase (decarboxylating) (EC 1.1.1.42), encoded by VC1141.
- (6R)-5,10-methylenetetrahydrofolate + NADP(+) <=> (6R)-5,10-methenyltetrahydrofolate + NADPH in the intracellular. 5,10-methylenetetrahydrofolate:NADP+ oxidoreductase (EC 1.5.1.5), encoded by VC1942.
- H2O + (6R)-5,10-methenyltetrahydrofolate <=> H(+) + 10-formyltetrahydrofolate(2-) in the intracellular. 5,10-Methenyltetrahydrofolate 5-hydrolase (decyclizing) (EC 3.5.4.9, 6.3.4.3), encoded by VC1942.
- ATP + formate + (6S)-5,6,7,8-tetrahydrofolate <=> 10-formyltetrahydrofolate(2-) + ADP + phosphate in the intracellular. Formate:tetrahydrofolate ligase (ADP-forming) (EC 3.5.4.9, 6.3.4.3), encoded by VCA0614 or VC0276 or VC1228 or VC2227.
- formate + NADP(+) <=> CO(2) + NADPH in the intracellular. formate:NADP+ oxidoreductase (EC 1.2.1.2, 1.2.1.43), encoded by VC1511 or VC1512.
- H(+) + oxaloacetate + phosphate <=> CO(2) + H2O + phosphoenolpyruvate in the intracellular. phosphate:oxaloacetate carboxy-lyase (adding phosphate;phosphoenolpyruvate-forming) (EC 4.1.1.31), encoded by VC2646 or VC2738.
- H(+) + CO(2) + reduced ferredoxin + acetyl-CoA(4-) <=> CoA + oxidized ferredoxin + pyruvate in the intracellular. pyruvate:ferredoxin 2-oxidoreductase (CoA-acetylating) (EC 1.2.7.-, 1.2.7.1), encoded by VC1866 or VC2412 or VC2413 or VC2414 or VC2638 or VCA0530.
- 2 H(+) + CO(2) + 2 reduced ferredoxin + succinyl-CoA(5-) <=> CoA + 2 oxidized ferredoxin + 2-oxoglutarate in the intracellular. 2-oxoglutarate:ferredoxin oxidoreductase (decarboxylating) (EC 1.2.7.3), encoded by VC2086 or VC2087 or VC2412 or VC2638.
- H2O + pyruvate + ATP <=> 2 H(+) + AMP + phosphoenolpyruvate + phosphate in the intracellular. ATP:pyruvate,water phosphotransferase (EC 2.7.9.2), encoded by VCA0987 or VC0485 or VC2008 or VCA0708.
- pyruvate + ATP + bicarbonate <=> H(+) + oxaloacetate + ADP + phosphate in the intracellular. Pyruvate:carbon-dioxide ligase (ADP-forming) (EC 6.4.1.1), encoded by VC0549 or VC0550 or VC0551 or VC0792 or VC0793m or VC0794.
- CoA + citrate + ATP <=> acetyl-CoA(4-) + oxaloacetate + ADP + phosphate in the intracellular. acetyl-CoA:oxaloacetate C-acetyltransferase [(pro-S)-carboxymethyl-forming, ADP-phosphorylating] (EC 2.3.3.8, 4.1.3.6), encoded by VC2092 or VC0797 or VC0798 or VC0799.
- diphosphate(3-) + AMP + acetyl-CoA(4-) <=> CoA + acetate + ATP in the intracellular. Acetate:CoA ligase (AMP-forming) (EC 6.2.1.1), encoded by VC0298.
- acetyl phosphate(2-) + ADP <=> acetate + ATP in the intracellular. ATP:acetate phosphotransferase (EC 2.7.2.1, 2.7.2.15), encoded by VC1098 or VCA0235.
- CoA + acetoacetyl-CoA(4-) <=> 2 acetyl-CoA(4-) in the intracellular. Acetyl-CoA:acetyl-CoA C-acetyltransferase (EC 2.3.1.16, 2.3.1.9), encoded by VCA0690.
- CoA + acetyl phosphate(2-) <=> acetyl-CoA(4-) + phosphate in the intracellular. acetyl-CoA:phosphate acetyltransferase (EC 2.3.1.8), encoded by VC1097.
- H(+) + malonyl-CoA(5-) + ADP + phosphate <=> acetyl-CoA(4-) + ATP + bicarbonate in the intracellular. Acetyl-CoA:carbon-dioxide ligase (ADP-forming) (EC 6.4.1.2), encoded by VC0295 or VC0296 or VC1000 or VC2244.
- H2O + cis-aconitate(3-) <=> citrate in the intracellular. citrate hydro-lyase (cis-aconitate-forming) (EC 4.2.1.3, 4.2.1.4), encoded by VC0604 or VC1338.
- H2O + acryloyl-CoA(4-) <=> 3-hydroxypropanoyl-CoA(4-) in the intracellular. 3-Hydroxypropionyl-CoA hydro-lyase (EC 4.2.1.116, 4.2.1.17), encoded by VC1047 or VC2758.